Path2Models BMID000000142745: Lysine degradation
Organism: Chlamydia psittaci VS225
2 reactions and 3 genes.
The model assigns no subsystems; reactions are grouped by the KEGG pathway of their KEGG reaction, so a group may be only a fragment of its pathway. Arrows are two-way because the pipeline did not curate directions.

- 2 H(+) + 2-oxoadipate(2-) + Enzyme N6-(lipoyl)lysine ⇌ CO(2) + [Dihydrolipoyllysine-residue succinyltransferase] S-glutaryldihydrolipoyllysine in the intracellular. 2-Oxoadipate:lipoamde 2-oxidoreductase(decarboxylating and acceptor-succinylating) (EC 1.2.4.2), encoded by B600_0487.
- dihydrolipoylprotein + glutaryl-CoA(5-) ⇌ CoA + [Dihydrolipoyllysine-residue succinyltransferase] S-glutaryldihydrolipoyllysine in the intracellular. Glutaryl-CoA:dihydrolipoamide S-succinyltransferase (EC 2.3.1.61), encoded by B600_0258 or B600_0488.

Genes: B600_0487, B600_0258, B600_0488